Glycerophospholipid metabolism in an organism or community that the file does not name
Subsystem of bin43.fa_assembly.RAST.mdl (vicru93/Community-scale-metabolic-modelling-in-AD), a genome-scale metabolic model of an organism or community that the file does not name. It holds 69 reactions and 15 genes.
The model file names no subsystems; reactions are grouped by the subsystem or pathway that their identifiers have in BiGG, VMH, KEGG or MetaCyc, so a group may be only a fragment of its pathway.

reaction | equation | compartment | EC | gene rule | PMID
rxn08807_c0: Lysophospholipase L1 (2-acylglycerophosphoethanolamine, n-C16:1) (periplasm) | H2O + 1-Acyl-sn-glycero-3-phosphoethanolamine hexadec-9-enoyl <-> H+ + Glycerophosphoethanolamine + hexadecenoate | cytosol | 3.1.1.5 | bin43.fa_assembly.RAST.CDS.867 | -
rxn08838_c0: Lysophospholipase L2 (2-acylglycerophosphoethanolamine, n-C12:0) | H2O + 2-Acyl-sn-glycero-3-phosphoethanolamine dodecanoyl <-> H+ + Glycerophosphoethanolamine + ddca | cytosol | 3.1.1.5 | bin43.fa_assembly.RAST.CDS.867 | -
rxn08809_c0: Lysophospholipase L1 (2-acylglycerophosphoethanolamine, n-C18:1) (periplasm) | H2O + L-2-Lysophosphatidylethanolamine <-> H+ + Glycerophosphoethanolamine + octadecenoate | cytosol | 3.1.1.5 | bin43.fa_assembly.RAST.CDS.867 | -
rxn08841_c0: Lysophospholipase L2 (2-acylglycerophosphoethanolamine, n-C16:0) | H2O + 2-Acyl-sn-glycero-3-phosphoethanolamine (n-C16:0) <-> H+ + Palmitate + Glycerophosphoethanolamine | cytosol | 3.1.1.5 | bin43.fa_assembly.RAST.CDS.867 | -
rxn08799_c0: Lysophospholipase L1 (2-acylglycerophosphotidate, n-C16:0) (periplasm) | H2O + 1-hexadecanoyl-sn-glycerol 3-phosphate <-> 2 H+ + Glycerol-3-phosphate + Palmitate | cytosol | 3.1.1.5 | bin43.fa_assembly.RAST.CDS.867 | -
rxn08817_c0: Lysophospholipase L2 (2-acylglycerophosphotidate, n-C12:0) | H2O + 2-dodecanoyl-sn-glycerol 3-phosphate <-> 2 H+ + Glycerol-3-phosphate + ddca | cytosol | 3.1.1.5 | bin43.fa_assembly.RAST.CDS.867 | -
rxn08796_c0: Lysophospholipase L1 (2-acylglycerophosphotidate, n-C12:0) (periplasm) | H2O + 1-dodecanoyl-sn-glycerol 3-phosphate <-> H+ + Glycerol-3-phosphate + ddca | cytosol | 3.1.1.5 | bin43.fa_assembly.RAST.CDS.867 | -
rxn08823_c0: Lysophospholipase L2 (2-acylglycerophosphotidate, n-C18:1) | H2O + 2-octadec-11-enoyl-sn-glycerol 3-phosphate <-> 2 H+ + Glycerol-3-phosphate + octadecenoate | cytosol | 3.1.1.5 | bin43.fa_assembly.RAST.CDS.867 | -
rxn08802_c0: Lysophospholipase L1 (2-acylglycerophosphotidate, n-C18:1) (periplasm) | H2O + 1-octadec-11-enoyl-sn-glycerol 3-phosphate <-> 2 H+ + Glycerol-3-phosphate + octadecenoate | cytosol | 3.1.1.5 | bin43.fa_assembly.RAST.CDS.867 | -
rxn00612_c0: sn-Glycerol-3-phosphate:NADP+ 2-oxidoreductase | NADP + Glycerol-3-phosphate <-> NADPH + H+ + Glycerone-phosphate | cytosol | 1.1.1.94 | bin43.fa_assembly.RAST.CDS.845 and bin43.fa_assembly.RAST.CDS.845_mRNA | -
rxn00611_c0: sn-Glycerol-3-phosphate:NAD+ 2-oxidoreductase | NAD + Glycerol-3-phosphate <-> NADH + H+ + Glycerone-phosphate | cytosol | 1.1.1.94, 1.1.1.8 | bin43.fa_assembly.RAST.CDS.845 and bin43.fa_assembly.RAST.CDS.845_mRNA | -
rxn09111_c0: Phosphatidylglycerol synthase (n-C16:0) | Glycerol-3-phosphate + CDP-1,2-dihexadecanoylglycerol <-> CMP + Phosphatidylglycerophosphate dihexadecanoyl | cytosol | 2.7.8.5 | bin43.fa_assembly.RAST.CDS.342 and bin43.fa_assembly.RAST.CDS.342_mRNA | -
rxn09114_c0: Phosphatidylglycerol synthase (n-C18:1) | Glycerol-3-phosphate + CDP-1,2-dioctadec-11-enoylglycerol <-> CMP + Phosphatidylglycerophosphate dioctadec-11-enoyl | cytosol | 2.7.8.5 | bin43.fa_assembly.RAST.CDS.342 and bin43.fa_assembly.RAST.CDS.342_mRNA | -
rxn08822_c0: Lysophospholipase L2 (2-acylglycerophosphotidate, n-C18:0) | H2O + 2-octadecanoyl-sn-glycerol 3-phosphate <-> 2 H+ + Glycerol-3-phosphate + ocdca | cytosol | 3.1.1.5 | bin43.fa_assembly.RAST.CDS.867 | -
rxn08801_c0: Lysophospholipase L1 (2-acylglycerophosphotidate, n-C18:0) (periplasm) | H2O + 1-octadecanoyl-sn-glycerol 3-phosphate <-> H+ + Glycerol-3-phosphate + ocdca | cytosol | 3.1.1.5 | bin43.fa_assembly.RAST.CDS.867 | -
rxn08821_c0: Lysophospholipase L2 (2-acylglycerophosphotidate, n-C16:1) | H2O + 2-hexadec-9-enoyl-sn-glycerol 3-phosphate <-> 2 H+ + Glycerol-3-phosphate + hexadecenoate | cytosol | 3.1.1.5 | bin43.fa_assembly.RAST.CDS.867 | -
rxn08546_c0: glycerol-3-phosphate acyltransferase (C12:0) | Glycerol-3-phosphate + Dodecanoyl-ACP -> ACP + 1-dodecanoyl-sn-glycerol 3-phosphate | cytosol | 2.3.1.15 | bin43.fa_assembly.RAST.CDS.1496 and bin43.fa_assembly.RAST.CDS.1496_mRNA | -
rxn09113_c0: Phosphatidylglycerol synthase (n-C18:0) | Glycerol-3-phosphate + CDP-1,2-dioctadecanoylglycerol <-> CMP + Phosphatidylglycerophosphate dioctadecanoyl | cytosol | 2.7.8.5 | bin43.fa_assembly.RAST.CDS.342 and bin43.fa_assembly.RAST.CDS.342_mRNA | -
rxn09106_c0: phosphatidylglycerol phosphate phosphatase (n-C18:0) | H2O + Phosphatidylglycerophosphate dioctadecanoyl -> Phosphate + H+ + Phosphatidylglycerol dioctadecanoyl | cytosol | 3.1.3.27 | - | -
rxn08820_c0: Lysophospholipase L2 (2-acylglycerophosphotidate, n-C16:0) | H2O + 2-hexadecanoyl-sn-glycerol 3-phosphate <-> 2 H+ + Glycerol-3-phosphate + Palmitate | cytosol | 3.1.1.5 | bin43.fa_assembly.RAST.CDS.867 | -
rxn09110_c0: Phosphatidylglycerol synthase (n-C14:1) | Glycerol-3-phosphate + CDP-1,2-ditetradec-7-enoylglycerol <-> CMP + Phosphatidylglycerophosphate ditetradec-7-enoyl | cytosol | 2.7.8.5 | bin43.fa_assembly.RAST.CDS.342 and bin43.fa_assembly.RAST.CDS.342_mRNA | -
rxn08818_c0: Lysophospholipase L2 (2-acylglycerophosphotidate, n-C14:0) | H2O + 2-tetradecanoyl-sn-glycerol 3-phosphate <-> 2 H+ + Glycerol-3-phosphate + Myristic acid | cytosol | 3.1.1.5 | bin43.fa_assembly.RAST.CDS.867 | -
rxn08668_c0: Glycerophosphodiester phosphodiesterase (Glycerophosphoserine) | H2O + Glycerophosphoserine <-> L-Serine + H+ + Glycerol-3-phosphate | cytosol | 3.1.4.46 | bin43.fa_assembly.RAST.CDS.1238_mRNA and bin43.fa_assembly.RAST.CDS.1389_mRNA and bin43.fa_assembly.RAST.CDS.157_mRNA and bin43.fa_assembly.RAST.CDS.157 and bin43.fa_assembly.RAST.CDS.1389 and bin43.fa_assembly.RAST.CDS.1238 | -
rxn09210_c0: Phosphatidylserine syntase (n-C18:0) | L-Serine + CDP-1,2-dioctadecanoylglycerol -> CMP + 2 H+ + phosphatidylserine dioctadecanoyl | cytosol | 2.7.8.8 | - | -
rxn09202_c0: Phosphatidylserine decarboxylase (n-C18:0) | phosphatidylserine dioctadecanoyl + 2 H+ -> CO2 + phosphatidylethanolamine dioctadecanoyl | cytosol | 4.1.1.65 | - | -
rxn08548_c0: glycerol-3-phosphate acyltransferase (C14:1) | 2 H+ + Glycerol-3-phosphate + Tetradecenoyl-ACP -> ACP + 1-tetradec-7-enoyl-sn-glycerol 3-phosphate | cytosol | 2.3.1.15 | bin43.fa_assembly.RAST.CDS.1496 and bin43.fa_assembly.RAST.CDS.1496_mRNA | -
rxn08798_c0: Lysophospholipase L1 (2-acylglycerophosphotidate, n-C14:1) (periplasm) | H2O + 1-tetradec-7-enoyl-sn-glycerol 3-phosphate -> 2 H+ + Glycerol-3-phosphate + tetradecenoate | cytosol | 3.1.1.5 | bin43.fa_assembly.RAST.CDS.867 | -
rxn09109_c0: Phosphatidylglycerol synthase (n-C14:0) | Glycerol-3-phosphate + CDP-1,2-ditetradecanoylglycerol <-> CMP + Phosphatidylglycerophosphate ditetradecanoyl | cytosol | 2.7.8.5 | bin43.fa_assembly.RAST.CDS.342 and bin43.fa_assembly.RAST.CDS.342_mRNA | -
rxn08549_c0: glycerol-3-phosphate acyltransferase (C16:0) | 2 H+ + Glycerol-3-phosphate + Palmitoyl-ACP -> ACP + 1-hexadecanoyl-sn-glycerol 3-phosphate | cytosol | 2.3.1.15 | bin43.fa_assembly.RAST.CDS.1496 and bin43.fa_assembly.RAST.CDS.1496_mRNA | -
rxn08800_c0: Lysophospholipase L1 (2-acylglycerophosphotidate, n-C16:1) (periplasm) | H2O + 1-hexadec-9-enoyl-sn-glycerol 3-phosphate <-> 2 H+ + Glycerol-3-phosphate + hexadecenoate | cytosol | 3.1.1.5 | bin43.fa_assembly.RAST.CDS.867 | -
rxn08797_c0: Lysophospholipase L1 (2-acylglycerophosphotidate, n-C14:0) (periplasm) | H2O + 1-tetradecanoyl-sn-glycerol 3-phosphate <-> H+ + Glycerol-3-phosphate + Myristic acid | cytosol | 3.1.1.5 | bin43.fa_assembly.RAST.CDS.867 | -
rxn09108_c0: Phosphatidylglycerol synthase (n-C12:0) | Glycerol-3-phosphate + CDP-1,2-didodecanoylglycerol <-> CMP + Phosphatidylglycerophosphate didodecanoyl | cytosol | 2.7.8.5 | bin43.fa_assembly.RAST.CDS.342 and bin43.fa_assembly.RAST.CDS.342_mRNA | -
rxn09112_c0: Phosphatidylglycerol synthase (n-C16:1) | Glycerol-3-phosphate + CDP-1,2-dihexadec-9-enoylglycerol <-> CMP + Phosphatidylglycerophosphate dihexadec-9-enoyl | cytosol | 2.7.8.5 | bin43.fa_assembly.RAST.CDS.342 and bin43.fa_assembly.RAST.CDS.342_mRNA | -
rxn08839_c0: Lysophospholipase L2 (2-acylglycerophosphoethanolamine, n-C14:0) | H2O + 2-Acyl-sn-glycero-3-phosphoethanolamine tetradecanoyl <-> H+ + Glycerophosphoethanolamine + Myristic acid | cytosol | 3.1.1.5 | bin43.fa_assembly.RAST.CDS.867 | -
rxn08844_c0: Lysophospholipase L2 (2-acylglycerophosphoethanolamine, n-C18:1) | H2O + 2-Acyl-sn-glycero-3-phosphoethanolamine octadec-11-enoyl <-> H+ + Glycerophosphoethanolamine + octadecenoate | cytosol | 3.1.1.5 | bin43.fa_assembly.RAST.CDS.867 | -
rxn08843_c0: Lysophospholipase L2 (2-acylglycerophosphoethanolamine, n-C18:0) | H2O + 2-Acyl-sn-glycero-3-phosphoethanolamine (n-C18:0) <-> H+ + Glycerophosphoethanolamine + ocdca | cytosol | 3.1.1.5 | bin43.fa_assembly.RAST.CDS.867 | -
rxn08804_c0: Lysophospholipase L1 (2-acylglycerophosphoethanolamine, n-C14:0) (periplasm) | H2O + 1-Acyl-sn-glycero-3-phosphoethanolamine tetradecanoyl <-> H+ + Glycerophosphoethanolamine + Myristic acid | cytosol | 3.1.1.5 | bin43.fa_assembly.RAST.CDS.867 | -
rxn08803_c0: Lysophospholipase L1 (2-acylglycerophosphoethanolamine, n-C12:0) (periplasm) | H2O + 1-Acyl-sn-glycero-3-phosphoethanolamine dodecanoyl <-> H+ + Glycerophosphoethanolamine + ddca | cytosol | 3.1.1.5 | bin43.fa_assembly.RAST.CDS.867 | -
rxn01073_c0: sn-Glycero-3-phosphoethanolamine glycerophosphohydrolase | H2O + Glycerophosphoethanolamine -> H+ + Glycerol-3-phosphate + Aminoethanol | cytosol | 3.1.4.46, 3.1.4.2 | bin43.fa_assembly.RAST.CDS.1238_mRNA and bin43.fa_assembly.RAST.CDS.1389_mRNA and bin43.fa_assembly.RAST.CDS.157_mRNA and bin43.fa_assembly.RAST.CDS.157 and bin43.fa_assembly.RAST.CDS.1389 and bin43.fa_assembly.RAST.CDS.1238 | -
rxn08806_c0: Lysophospholipase L1 (2-acylglycerophosphoethanolamine, n-C16:0) (periplasm) | H2O + 1-Acyl-sn-glycero-3-phosphoethanolamine hexadecanoyl <-> H+ + Palmitate + Glycerophosphoethanolamine | cytosol | 3.1.1.5 | bin43.fa_assembly.RAST.CDS.867 | -
rxn08813_c0: Lysophospholipase L1 (2-acylglycerophosphoglycerol, n-C16:0) (periplasm) | H2O + 1-Acyl-sn-glycero-3-phosphoglycerol hexadecanoyl <-> H+ + Palmitate + Glycerophosphoglycerol | cytosol | 3.1.1.5 | bin43.fa_assembly.RAST.CDS.867 | -
rxn08848_c0: Lysophospholipase L2 (2-acylglycerophosphoglycerol, n-C16:0) | H2O + 2-Acyl-sn-glycero-3-phosphoglycerol hexadecanoyl <-> H+ + Palmitate + Glycerophosphoglycerol | cytosol | 3.1.1.5 | bin43.fa_assembly.RAST.CDS.867 | -
rxn08669_c0: Glycerophosphodiester phosphodiesterase (Glycerophosphoglycerol) | H2O + Glycerophosphoglycerol -> H+ + Glycerol-3-phosphate + Glycerol | cytosol | 3.1.4.46 | bin43.fa_assembly.RAST.CDS.1238_mRNA and bin43.fa_assembly.RAST.CDS.1389_mRNA and bin43.fa_assembly.RAST.CDS.157_mRNA and bin43.fa_assembly.RAST.CDS.157 and bin43.fa_assembly.RAST.CDS.1389 and bin43.fa_assembly.RAST.CDS.1238 | -
rxn08814_c0: Lysophospholipase L1 (2-acylglycerophosphoglycerol, n-C16:1) (periplasm) | H2O + 1-Acyl-sn-glycero-3-phosphoglycerol hexadec-9-enoyl <-> H+ + Glycerophosphoglycerol + hexadecenoate | cytosol | 3.1.1.5 | bin43.fa_assembly.RAST.CDS.867 | -
rxn08845_c0: Lysophospholipase L2 (2-acylglycerophosphoglycerol, n-C12:0) | H2O + 2-Acyl-sn-glycero-3-phosphoglycerol dodecanoyl <-> H+ + ddca + Glycerophosphoglycerol | cytosol | 3.1.1.5 | bin43.fa_assembly.RAST.CDS.867 | -
rxn08810_c0: Lysophospholipase L1 (2-acylglycerophosphoglycerol, n-C12:0) (periplasm) | H2O + 1-Acyl-sn-glycero-3-phosphoglycerol dodecanoyl <-> H+ + ddca + Glycerophosphoglycerol | cytosol | 3.1.1.5 | bin43.fa_assembly.RAST.CDS.867 | -
rxn08815_c0: Lysophospholipase L1 (2-acylglycerophosphoglycerol, n-C18:0) (periplasm) | H2O + 1-Acyl-sn-glycero-3-phosphoglycerol octadecanoyl <-> H+ + ocdca + Glycerophosphoglycerol | cytosol | 3.1.1.5 | bin43.fa_assembly.RAST.CDS.867 | -
rxn08850_c0: Lysophospholipase L2 (2-acylglycerophosphoglycerol, n-C18:0) | H2O + 2-Acyl-sn-glycero-3-phosphoglycerol octadecanoyl <-> H+ + ocdca + Glycerophosphoglycerol | cytosol | 3.1.1.5 | bin43.fa_assembly.RAST.CDS.867 | -
rxn09149_c0: Phospholipase A2 (phosphatidate, n-C18:0) (periplasm) | 2 H+ + ocdca + 1-octadecanoyl-sn-glycerol 3-phosphate -> H2O + 1,2-dioctadecanoyl-sn-glycerol 3-phosphate | cytosol | 3.1.1.4 | - | -
rxn08311_c0: CDP-diacylglycerol synthetase (n-C18:0) | CTP + 1,2-dioctadecanoyl-sn-glycerol 3-phosphate -> PPi + H+ + CDP-1,2-dioctadecanoylglycerol | cytosol | 2.7.7.41 | bin43.fa_assembly.RAST.CDS.384_mRNA and bin43.fa_assembly.RAST.CDS.384 | -
rxn08812_c0: Lysophospholipase L1 (2-acylglycerophosphoglycerol, n-C14:1) (periplasm) | H2O + 1-Acyl-sn-glycero-3-phosphoglycerol tetradec-7-enoyl <-> H+ + Glycerophosphoglycerol + tetradecenoate | cytosol | 3.1.1.5 | bin43.fa_assembly.RAST.CDS.867 | -
rxn08846_c0: Lysophospholipase L2 (2-acylglycerophosphoglycerol, n-C14:0) | H2O + 2-Acyl-sn-glycero-3-phosphoglycerol tetradecanoyl <-> H+ + Glycerophosphoglycerol + Myristic acid | cytosol | 3.1.1.5 | bin43.fa_assembly.RAST.CDS.867 | -
rxn08851_c0: Lysophospholipase L2 (2-acylglycerophosphoglycerol, n-C18:1) | H2O + 2-Acyl-sn-glycero-3-phosphoglycerol octadec-11-enoyl <-> H+ + Glycerophosphoglycerol + octadecenoate | cytosol | 3.1.1.5 | bin43.fa_assembly.RAST.CDS.867 | -
rxn08811_c0: Lysophospholipase L1 (2-acylglycerophosphoglycerol, n-C14:0) (periplasm) | H2O + 1-Acyl-sn-glycero-3-phosphoglycerol tetradecanoyl <-> H+ + Glycerophosphoglycerol + Myristic acid | cytosol | 3.1.1.5 | bin43.fa_assembly.RAST.CDS.867 | -
rxn08816_c0: Lysophospholipase L1 (2-acylglycerophosphoglycerol, n-C18:1) (periplasm) | H2O + 1-Acyl-sn-glycero-3-phosphoglycerol octadec-11-enoyl <-> H+ + Glycerophosphoglycerol + octadecenoate | cytosol | 3.1.1.5 | bin43.fa_assembly.RAST.CDS.867 | -
rxn08849_c0: Lysophospholipase L2 (2-acylglycerophosphoglycerol, n-C16:1) | H2O + 2-Acyl-sn-glycero-3-phosphoglycerol hexadec-9-enoyl <-> H+ + Glycerophosphoglycerol + hexadecenoate | cytosol | 3.1.1.5 | bin43.fa_assembly.RAST.CDS.867 | -
rxn08842_c0: Lysophospholipase L2 (2-acylglycerophosphoethanolamine, n-C16:1) | H2O + 2-Acyl-sn-glycero-3-phosphoethanolamine hexadec-9-enoyl <-> H+ + Glycerophosphoethanolamine + hexadecenoate | cytosol | 3.1.1.5 | bin43.fa_assembly.RAST.CDS.867 | -
rxn08805_c0: Lysophospholipase L1 (2-acylglycerophosphoethanolamine, n-C14:1) (periplasm) | H2O + 1-Acyl-sn-glycero-3-phosphoethanolamine tetradec-7-enoyl <-> H+ + Glycerophosphoethanolamine + tetradecenoate | cytosol | 3.1.1.5 | bin43.fa_assembly.RAST.CDS.867 | -
rxn08308_c0: CDP-diacylglycerol synthetase (n-C14:1) | CTP + 1,2-ditetradec-7-enoyl-sn-glycerol 3-phosphate -> PPi + H+ + CDP-1,2-ditetradec-7-enoylglycerol | cytosol | 2.7.7.41 | bin43.fa_assembly.RAST.CDS.384_mRNA and bin43.fa_assembly.RAST.CDS.384 | -
rxn00758_c0: sn-Glycero-3-phosphocholine glycerophosphohydrolase | H2O + Glycerophosphocholine -> H+ + Glycerol-3-phosphate + Choline | cytosol | 3.1.4.46, 3.1.4.2 | bin43.fa_assembly.RAST.CDS.1238_mRNA and bin43.fa_assembly.RAST.CDS.1389_mRNA and bin43.fa_assembly.RAST.CDS.157_mRNA and bin43.fa_assembly.RAST.CDS.157 and bin43.fa_assembly.RAST.CDS.1389 and bin43.fa_assembly.RAST.CDS.1238 | -
rxn08306_c0: CDP-diacylglycerol synthetase (n-C12:0) | CTP + 1,2-didodecanoyl-sn-glycerol 3-phosphate -> PPi + H+ + CDP-1,2-didodecanoylglycerol | cytosol | 2.7.7.41 | bin43.fa_assembly.RAST.CDS.384_mRNA and bin43.fa_assembly.RAST.CDS.384 | -
rxn08310_c0: CDP-diacylglycerol synthetase (n-C16:1) | CTP + 1,2-dihexadec-9-enoyl-sn-glycerol 3-phosphate -> PPi + H+ + CDP-1,2-dihexadec-9-enoylglycerol | cytosol | 2.7.7.41 | bin43.fa_assembly.RAST.CDS.384_mRNA and bin43.fa_assembly.RAST.CDS.384 | -
rxn08847_c0: Lysophospholipase L2 (2-acylglycerophosphoglycerol, n-C14:1) | H2O + 2-Acyl-sn-glycero-3-phosphoglycerol tetradec-7-enoyl -> H+ + Glycerophosphoglycerol + tetradecenoate | cytosol | 3.1.1.5 | bin43.fa_assembly.RAST.CDS.867 | -
rxn08840_c0: Lysophospholipase L2 (2-acylglycerophosphoethanolamine, n-C14:1) | H2O + 2-Acyl-sn-glycero-3-phosphoethanolamine tetradec-7-enoyl -> H+ + Glycerophosphoethanolamine + tetradecenoate | cytosol | 3.1.1.5 | bin43.fa_assembly.RAST.CDS.867 | -
rxn08312_c0: CDP-diacylglycerol synthetase (n-C18:1) | CTP + 1,2-dioctadec-11-enoyl-sn-glycerol 3-phosphate -> PPi + H+ + CDP-1,2-dioctadec-11-enoylglycerol | cytosol | 2.7.7.41 | bin43.fa_assembly.RAST.CDS.384_mRNA and bin43.fa_assembly.RAST.CDS.384 | -
rxn08309_c0: CDP-diacylglycerol synthetase (n-C16:0) | CTP + 1,2-dihexadecanoyl-sn-glycerol 3-phosphate -> PPi + H+ + CDP-1,2-dihexadecanoylglycerol | cytosol | 2.7.7.41 | bin43.fa_assembly.RAST.CDS.384_mRNA and bin43.fa_assembly.RAST.CDS.384 | -
rxn08808_c0: Lysophospholipase L1 (2-acylglycerophosphoethanolamine, n-C18:0) (periplasm) | H2O + H+ + L-2-Lysophosphatidylethanolamine -> Glycerophosphoethanolamine + ocdca | cytosol | 3.1.1.5 | bin43.fa_assembly.RAST.CDS.867 | -
rxn08819_c0: Lysophospholipase L2 (2-acylglycerophosphotidate, n-C14:1) | H2O + 2-tetradec-7-enoyl-sn-glycerol 3-phosphate -> 2 H+ + Glycerol-3-phosphate + tetradecenoate | cytosol | 3.1.1.5 | bin43.fa_assembly.RAST.CDS.867 | -
rxn08307_c0: CDP-diacylglycerol synthetase (n-C14:0) | CTP + 1,2-ditetradecanoyl-sn-glycerol 3-phosphate -> PPi + H+ + CDP-1,2-ditetradecanoylglycerol | cytosol | 2.7.7.41 | bin43.fa_assembly.RAST.CDS.384_mRNA and bin43.fa_assembly.RAST.CDS.384 | -